One subsystem of The Consensus Genome-Scale Metabolic Model of Kluyveromyces marxianus (LabFisUFV/KmarxianusEthanol), a genome-scale metabolic model of Kluyveromyces marxianus: 29 reactions and 28 genes.

1. L-erythro-4-Hydroxyglutamate:NAD+ oxidoreductase, EC 1.5.1.12, 1.5.99.8
   H2O + L-4-hydroxyglutamic semialdehyde + NAD ⇌ erythro-4-hydroxy-L-glutamic acid + H+ + NADH  (mitochondrion)
   Genes: KLMA_30424 or PUT1

2. L-1-Pyrroline-3-hydroxy-5-carboxylate:NAD+ oxidoreductase, EC 1.5.1.12
   1-pyrroline-3-hydroxy-5-carboxylic acid + 2 H2O + NAD ⇌ erythro-4-hydroxy-L-glutamic acid + NADH  (mitochondrion)
   Genes: KLMA_30424

3. L-1-Pyrroline-3-hydroxy-5-carboxylate:NADP+ oxidoreductase, EC 1.5.1.12
   1-pyrroline-3-hydroxy-5-carboxylic acid + 2 H2O + NADP(+) ⇌ erythro-4-hydroxy-L-glutamic acid + NADPH  (mitochondrion)
   Genes: KLMA_30424

4. L-erythro-4-hydroxyglutamate:2-oxoglutarate aminotransferase, EC 2.6.1.1, 2.6.1.23
   2-oxoglutarate + erythro-4-hydroxy-L-glutamic acid → D-4-hydroxy-2-oxoglutarate + H+ + L-glutamate  (mitochondrion)
   Genes: AAT1 or AAT2

5. L-Glutamate 5-semialdehyde:NAD+ oxidoreductase, EC 1.5.1.12
   2 H+ + L-glutamate + NADH ⇌ H2O + L-glutamic 5-semialdehyde + NAD  (mitochondrion)
   Genes: KLMA_30424

6. acetyl-CoA:L-glutamate N-acetyltransferase, EC 2.3.1.1
   acetyl-CoA + L-glutamate → CoA + H+ + N-acetyl-L-glutamate  (mitochondrion)
   Genes: ARG2 or KLMA_60181

7. ATP:N-acetyl-L-glutamate 5-phosphotransferase, EC 2.7.2.8
   ATP + N-acetyl-L-glutamate → ADP + N-acetyl-L-gamma-glutamyl phosphate  (mitochondrion)
   Genes: ARG56

8. N-Acetyl-L-glutamate-5-semialdehyde:NADP+ 5-oxidoreductase (phosphrylating), EC 1.2.1.38
   H+ + N-acetyl-L-gamma-glutamyl phosphate + NADPH → 2-acetamido-5-oxopentanoate + NADP(+) + phosphate  (mitochondrion)
   Genes: ARG56

9. N2-Acetyl-L-ornithine:2-oxoglutarate aminotransferase, EC 2.6.1.11
   2-acetamido-5-oxopentanoate + L-glutamate → 2-oxoglutarate + N(2)-acetyl-L-ornithine  (mitochondrion)
   Genes: ARG8

10. N2-Acetyl-L-ornithine:L-glutamate N-acetyltransferase, EC 2.3.1.35
   L-glutamate + N(2)-acetyl-L-ornithine → H+ + L-ornithine + N-acetyl-L-glutamate  (mitochondrion)
   Genes: KLMA_60181

11. L-Proline:NADP+ 5-oxidoreductase, EC 1.5.1.2
   L-proline + NADP(+) ⇌ (S)-1-pyrroline-5-carboxylate + 2 H+ + NADPH  (mitochondrion)
   Genes: PRO3

12. L-erythro-4-Hydroxyglutamate:NAD+ oxidoreductase, EC 1.5.1.12, 1.5.99.8
   H2O + L-4-hydroxyglutamic semialdehyde + NAD ⇌ erythro-4-hydroxy-L-glutamic acid + H+ + NADH  (cytoplasm)
   Genes: PUT1

13. L-erythro-4-hydroxyglutamate:2-oxoglutarate aminotransferase, EC 2.6.1.1, 2.6.1.23
   2-oxoglutarate + erythro-4-hydroxy-L-glutamic acid → D-4-hydroxy-2-oxoglutarate + H+ + L-glutamate  (cytoplasm)
   Genes: AAT1 or AAT2

14. ATP:L-glutamate 5-phosphotransferase, EC 2.7.2.11
   ATP + L-glutamate → ADP + L-gamma-glutamyl phosphate  (cytoplasm)
   Genes: PRO1

15. L-glutamate-5-semialdehyde:NADP+ 5-oxidoreductase (phosphorylating), EC 1.2.1.41
   H+ + L-gamma-glutamyl phosphate + NADPH → L-glutamic 5-semialdehyde + NADP(+) + phosphate  (cytoplasm)
   Genes: PRO2

16. L-glutamic 5-semialdehyde[c]<=>(S)-1-pyrroline-5-carboxylate[c]+H2O[c]
   L-glutamic 5-semialdehyde ⇌ (S)-1-pyrroline-5-carboxylate + H+ + H2O  (cytoplasm)

17. L-Proline:NADP+ 5-oxidoreductase, EC 1.5.1.2
   L-proline + NADP(+) ⇌ (S)-1-pyrroline-5-carboxylate + 2 H+ + NADPH  (cytoplasm)
   Genes: PRO3

18. L-proline:(acceptor) oxidoreductase, EC 1.5.99.8
   L-proline + quinone → (S)-1-pyrroline-5-carboxylate + 3 H+ + hydroquinone  (cytoplasm)
   Genes: PUT1

19. L-Arginine amidinohydrolase, EC 3.5.3.1
   H2O + L-arginine → H+ + L-ornithine + urea  (cytoplasm)
   Genes: CAR1

20. Urea:carbon-dioxide ligase (ADP-forming), EC 6.3.4.6
   ATP + bicarbonate + urea → ADP + H+ + phosphate + urea-1-carboxylic acid  (cytoplasm)
   Genes: DUR12

21. urea-1-carboxylate amidohydrolase, EC 3.5.1.54
   3 H+ + H2O + urea-1-carboxylic acid → 2 ammonium + 2 CO2  (cytoplasm)
   Genes: DUR12

22. L-Ornithine:2-oxo-acid aminotransferase, EC 2.6.1.13
   2-oxoglutarate + H+ + L-ornithine → L-glutamate + L-glutamic 5-semialdehyde  (cytoplasm)
   Genes: CAR2

23. L-ornithine carboxy-lyase (putrescine-forming), EC 4.1.1.17
   2 H+ + L-ornithine → CO2 + putrescine  (cytoplasm)
   Genes: SPE1

24. Putrescine:oxygen oxidoreductase (deaminating), EC 1.4.3.10, 1.4.3.22
   H2O + oxygen + putrescine → 4-aminobutanal + ammonium + hydrogen peroxide  (cytoplasm)
   Genes: AOI

25. 4-aminobutanal:NAD+ 1-oxidoreductase;, EC 1.2.1.3, 1.2.1.19, 1.2.1.-
   4-aminobutanal + H2O + NAD ⇌ gamma-aminobutyrate + 2 H+ + NADH  (cytoplasm)
   Genes: ALD2 or ALD4 or ALD5 or ALD6 or aldA

26. Carbamoyl-phosphate:L-ornithine carbamoyltransferase, EC 2.1.3.3
   carbamoyl phosphate + L-ornithine → L-citrulline + phosphate  (cytoplasm)
   Genes: ARG3

27. Agmatine amidinohydrolase, EC 3.5.3.11
   agmatine + 2 H+ + H2O → putrescine + urea  (cytoplasm)
   Genes: KLMA_40359 or KLMA_60553

28. D-Proline:oxygen oxidoreductase, EC 1.4.3.3
   D-proline + oxygen → 1-pyrroline-2-carboxylate + hydrogen peroxide  (cytoplasm)
   Genes: DAO1 or dao1 or dao1

29. 4-Guanidinobutanamide amidohydrolase, EC 3.5.1.4
   4-guanidinobutanamide + H2O → 4-guanidinobutanoic acid + ammonium  (cytoplasm)
   Genes: KLMA_50328 or amdS or amdS or amdS

Subsystem: Arginine and proline metabolism